Pyruvate metabolism in an organism or community that the file does not name
Subsystem of bin15.fa_assembly.RAST.mdl (vicru93/Community-scale-metabolic-modelling-in-AD), a genome-scale metabolic model of an organism or community that the file does not name. It holds 6 reactions and 16 genes.
The model file names no subsystems; reactions are grouped by the subsystem or pathway that their identifiers have in BiGG, VMH, KEGG or MetaCyc, so a group may be only a fragment of its pathway.

reaction | equation | compartment | EC | gene rule | PMID
rxn00162_c0: oxaloacetate carboxy-lyase (pyruvate-forming) | Oxaloacetate + H+ => CO2 + Pyruvate | cytosol | 1.1.1.38, 4.1.1.112, 4.1.1.3, 1.1.1.40 | bin15.fa_assembly.RAST.CDS.1169 and bin15.fa_assembly.RAST.CDS.589 and bin15.fa_assembly.RAST.CDS.1169_mRNA and bin15.fa_assembly.RAST.CDS.589_mRNA | -
rxn00151_c0: ATP:pyruvate,phosphate phosphotransferase | ATP + Phosphate + Pyruvate => PPi + AMP + Phosphoenolpyruvate + 2 H+ | cytosol | 2.7.9.1 | bin15.fa_assembly.RAST.CDS.1490_mRNA and bin15.fa_assembly.RAST.CDS.601 and bin15.fa_assembly.RAST.CDS.1490 and bin15.fa_assembly.RAST.CDS.601_mRNA | -
rxn00157_c0: Acetyl-CoA:formate C-acetyltransferase | CoA + Pyruvate => Acetyl-CoA + Formate | cytosol | 2.3.1.54 | bin15.fa_assembly.RAST.CDS.382_mRNA and bin15.fa_assembly.RAST.CDS.382 | -
rxn00161_c0: (S)-Malate:NADP+ oxidoreductase(oxaloacetate-decarboxylating) | NADP + L-Malate => NADPH + CO2 + Pyruvate | cytosol | 1.1.1.40 | bin15.fa_assembly.RAST.CDS.1295_mRNA and bin15.fa_assembly.RAST.CDS.1295 | -
rxn01274_c0: (R)-S-Lactoylglutathione hydrolase | H2O + (R)-S-Lactoylglutathione => GSH + H+ + D-Lactate | cytosol | 3.1.2.6 | bin15.fa_assembly.RAST.CDS.1005_mRNA and bin15.fa_assembly.RAST.CDS.1005 | -
rxn01834_c0: (R)-S-Lactoylglutathione methylglyoxal-lyase (isomerizing) | (R)-S-Lactoylglutathione <=> GSH + 2-Oxopropanal | cytosol | 4.4.1.5 | bin15.fa_assembly.RAST.CDS.354 and bin15.fa_assembly.RAST.CDS.354_mRNA | -